Organism: Bos taurus
Category: Metabolite Pathway / Metabolic
Propagated by homology from SMP0026024

## Reactions among these elements
1. Dihydroxyacetone phosphate + NADH => Glycerol 3-phosphate + NAD; catalyst: Glycerol-3-phosphate dehydrogenase [NAD(+)], cytoplasmic (GPD1)
2. Eicosapentaenoyl-CoA + Glycerol 3-phosphate => Coenzyme A + LysoPA(20:5(5Z,8Z,11Z,14Z,17Z)/0:0); catalyst: Glycerol-3-phosphate acyltransferase (GNPAT)
3. LysoPA(20:5(5Z,8Z,11Z,14Z,17Z)/0:0) + Eicosanoyl-CoA => Coenzyme A + PA(20:5(5Z,8Z,11Z,14Z,17Z)/20:0); catalyst: 1-Acyl-sn-glycerol-3-phosphate acyltransferase
4. PA(20:5(5Z,8Z,11Z,14Z,17Z)/20:0) + Water => DG(20:5(5Z,8Z,11Z,14Z,17Z)/20:0/0:0) + Phosphate; catalyst: Phosphatidate phosphatase
5. DG(20:5(5Z,8Z,11Z,14Z,17Z)/20:0/0:0) + Clupanodonoyl-CoA => TG(20:5(5Z,8Z,11Z,14Z,17Z)/20:0/22:5(7Z,10Z,13Z,16Z,19Z)) + Coenzyme A; catalyst: Diacylglycerol O-acyltransferase

## Proteins
Glycerol-3-phosphate dehydrogenase [NAD(+)], cytoplasmic (GPD1, Q5EA88)

## Metabolites
Clupanodonoyl-CoA; Coenzyme A; DG(20:5(5Z,8Z,11Z,14Z,17Z)/20:0/0:0); Dihydroxyacetone phosphate; Eicosanoyl-CoA; Eicosapentaenoyl-CoA; Glycerol 3-phosphate; Hydrogen Ion; LysoPA(20:5(5Z,8Z,11Z,14Z,17Z)/0:0); NAD; NADH; PA(20:5(5Z,8Z,11Z,14Z,17Z)/20:0); Phosphate; TG(20:5(5Z,8Z,11Z,14Z,17Z)/20:0/22:5(7Z,10Z,13Z,16Z,19Z)); Water

## Summary
A triglyceride (TG, triacylglycerol, TAG, or triacylglyceride) is an ester derived from glycerol and three fatty acids. Triglycerides are the main constituents of body fat in humans and other animals, as well as vegetable fat. They are also present in the blood to enable the bidirectional transference of adipose fat and blood glucose from the liver, and are a major component of human skin oils. (Wikipedia) De novo biosynthesis of triglycerides is also known as the phosphatidic acid pathway, and it is mainly associated with the liver and adipose tissue. All membrane-localized enzymes are coloured dark green in the image. First, dihydroxyacetone phosphate (or glycerone phosphate) from glycolysis is used by the cytosolic enzyme glycerol-3-phosphate dehydrogenase [NAD(+)] to synthesize sn-glycerol 3-phosphate. Second, the mitochondrial outer membrane enzyme glycerol-3-phosphate acyltransferase esterifies an acyl-group to the sn-1 position of sn-glycerol 3-phosphate to form 1-acyl-sn-glycerol 3-phosphate (lysophosphatidic acid or LPA). The next three steps are localized to the endoplasmic reticulum membrane. The enzyme 1-acyl-sn-glycerol-3-phosphate acyltransferase converts LPA into phosphatidic acid (1,2-diacyl-sn-glycerol 3-phosphate) by esterifying an acyl-group to the sn-2 position of the glycerol backbone. Next, magnesium-dependent phosphatidate phosphatase catalyzes the conversion of phosphatidic acid into diacylglycerol. Last, the enzyme diacylglycerol O-acyltransferase synthesizes triacylglycerol from diacylglycerol and a fatty acyl-CoA.

## References
PMID 16305752, PMID 16276094, PMID 11860120, PMID 19393038, PMID 11827942, PMID 12077321

Pathway: De Novo Triacylglycerol Biosynthesis TG(20:5(5Z,8Z,11Z,14Z,17Z)/20:0/22:5(7Z,10Z,13Z,16Z,19Z)) (SMP0158142)